One subsystem of lane821s003037_bin.1.p (franciscozorrilla/soil_auxo), a genome-scale metabolic model of an organism or community that the file does not name: 22 reactions and 15 genes.
The model file names no subsystems; reactions are grouped by the subsystem or pathway that their identifiers have in BiGG, VMH, KEGG or MetaCyc, so a group may be only a fragment of its pathway.

reaction | equation | compartment | EC | gene rule | PMID
Homoserine O trans acetylase | Acetyl-CoA + L-Homoserine => O Acetyl L homoserine + CoA | cytosol | 2.3.1.31 | NODE_11_length_245756_cov_537_356083_89 | -
O acetylhomoserine  thiol  lyase | O Acetyl L homoserine + Hydrogen sulfide => Acetate + H+ + L-Homocysteine | cytosol | 2.5.1.49 | NODE_11_length_245756_cov_537_356083_89 or NODE_1_length_1559792_cov_424_645268_867 | -
Metb1 (rev) | O Acetyl L homoserine + L-Cysteine <=> Acetate + L-Cystathionine + H+ | cytosol | 2.5.1.48 | NODE_1_length_1559792_cov_424_645268_867 | -
Cystathionine g lyase | L-Cystathionine + H2O => 2-Oxobutanoate + L-Cysteine + Ammonium | cytosol | 4.4.1.1 | NODE_1_length_1559792_cov_424_645268_867 | -
O-succinylhomoserine lyase (L-cysteine) | L-Cysteine + O-Succinyl-L-homoserine => L-Cystathionine + H+ + Succinate | cytosol | 2.5.1.48 | NODE_1_length_1559792_cov_424_645268_867 | -
Cystathionine b-lyase | L-Cystathionine + H2O => L-Homocysteine + Ammonium + Pyruvate | cytosol | 4.4.1.8 | NODE_1_length_1559792_cov_424_645268_1226 or NODE_1_length_1559792_cov_424_645268_867 | -
Adenosylhomocysteinase | S-Adenosyl-L-homocysteine + H2O <=> Adenosine + L-Homocysteine | cytosol | 3.3.1.1 | NODE_9_length_289150_cov_492_033050_56 | -
Methionine synthase | 5-Methyltetrahydrofolate + L-Homocysteine => H+ + L-Methionine + 5,6,7,8-Tetrahydrofolate | cytosol | 2.1.1.13 | NODE_1_length_1559792_cov_424_645268_497 or NODE_2_length_962500_cov_392_944543_130 or NODE_31_length_23064_cov_416_048506_15 | -
Methionine adenosyltransferase | ATP + H2O + L-Methionine => S-Adenosyl-L-methionine + Phosphate + Diphosphate | cytosol | 2.5.1.6 | NODE_3_length_614506_cov_532_112420_265 | -
Cytosine 5 methyltransferase | S-Adenosyl-L-methionine + Cytosine <=> 5-Methylcytosine + S-Adenosyl-L-homocysteine + H+ | cytosol | 2.1.1.37 | - | -
S-adenosylhomocysteine nucleosidase | S-Adenosyl-L-homocysteine + H2O => Adenine + S-Ribosyl-L-homocysteine | cytosol | 3.2.2.9 | NODE_1_length_1559792_cov_424_645268_410 or NODE_1_length_1559792_cov_424_645268_776 | -
S-ribosylhomocysteine cleavage enzyme | S-Ribosyl-L-homocysteine => 4,5-dihydroxy-2,3-pentanedione + L-Homocysteine | cytosol | 4.4.1.21 | NODE_1_length_1559792_cov_424_645268_770 | -
5 methyltetrahydropteroyltriglutamate homocysteine S methyltransferase | L-Homocysteine + 5 Methyltetrahydropteroyltri L glutamate C25H36N8O12 => Tetrahydropteroyltri L glutamate C24H34N8O12 + L-Methionine | cytosol | 2.1.1.14 | NODE_1_length_1559792_cov_424_645268_497 | -
MS_1 | L-Homocysteine + 5 Methyltetrahydropteroyltri L glutamate C25H36N8O12 <=> Tetrahydropteroyltri L glutamate C24H34N8O12 + L-Methionine | cytosol | - | - | -
Methionine oxidation (spontaneous) | Hydrogen peroxide + L-Methionine => H2O + L-Methionine Sulfoxide | cytosol | - | none (spontaneous) | -
L-methionine-S-oxide reductase | L-Methionine Sulfoxide + Reduced thioredoxin => H2O + L-Methionine + Oxidized thioredoxin | cytosol | 1.8.4.13, 1.8.4.14 | NODE_12_length_237696_cov_549_108998_99 or NODE_1_length_1559792_cov_424_645268_42 or NODE_4_length_526974_cov_500_803045_289 | -
Methionine oxidation 2 (spontaneous) | Hydrogen peroxide + L-Methionine => H2O + L-methionine-R-sulfoxide | cytosol | - | none (spontaneous) | -
L-methionine-R-sulfoxide reductase | L-methionine-R-sulfoxide + Reduced thioredoxin => H2O + L-Methionine + Oxidized thioredoxin | cytosol | 1.8.4.14 | NODE_12_length_237696_cov_549_108998_99 or NODE_1_length_1559792_cov_424_645268_42 or NODE_4_length_526974_cov_500_803045_289 | -
O succinylhomoserine lyase  H2S | Hydrogen sulfide + O-Succinyl-L-homoserine <=> L-Homocysteine + Succinate + H+ | cytosol | 2.5.1.-, 2.5.1.48 | NODE_1_length_1559792_cov_424_645268_867 | -
O-succinylhomoserine lyase (H2S) | Hydrogen sulfide + O-Succinyl-L-homoserine <=> H+ + L-Homocysteine + Succinate | cytosol | 2.5.1.-, 2.5.1.48 | NODE_11_length_245756_cov_537_356083_89 or NODE_1_length_1559792_cov_424_645268_867 | -
Homoserine O-succinyltransferase | L-Homoserine + Succinyl-CoA => CoA + O-Succinyl-L-homoserine | cytosol | 2.3.1.46 | NODE_1_length_1559792_cov_424_645268_866 | -
O succinylhomoserine lyase  elimination   reversible | H2O + O-Succinyl-L-homoserine => 2-Oxobutanoate + H+ + Ammonium + Succinate | cytosol | 2.5.1.48, 4.2.99.9 | NODE_1_length_1559792_cov_424_645268_867 | -

Genes: NODE_1_length_1559792_cov_424_645268_410, NODE_1_length_1559792_cov_424_645268_776, NODE_9_length_289150_cov_492_033050_56, NODE_11_length_245756_cov_537_356083_89, NODE_1_length_1559792_cov_424_645268_867, NODE_1_length_1559792_cov_424_645268_1226, NODE_1_length_1559792_cov_424_645268_866, NODE_3_length_614506_cov_532_112420_265, NODE_1_length_1559792_cov_424_645268_497, NODE_2_length_962500_cov_392_944543_130, NODE_31_length_23064_cov_416_048506_15, NODE_12_length_237696_cov_549_108998_99, NODE_1_length_1559792_cov_424_645268_42, NODE_4_length_526974_cov_500_803045_289, NODE_1_length_1559792_cov_424_645268_770

Subsystem: Methionine Metabolism